Aminosugar metabolism in Salmonella enterica subsp enterica serovar Agona str 29 O 08
Subsystem of AGORA2 Salmonella enterica subsp enterica serovar Agona str 29 O 08, a genome-scale metabolic model of Salmonella enterica subsp enterica serovar Agona str 29 O 08, version 2.01. It holds 20 reactions and 27 genes.

reaction | equation | compartment | EC | gene rule | PMID
N-Acetylneuraminate lyase | N-acetylneuraminate -> N-acetyl-D-mannosamine + Pyruvate | cytosol | 4.1.3.3 | (WP_001029668.1 or SA29_RS11680) or (WP_001029668.1 or SA29_RS11680) | -
N-Acetyl-D-Mannosamine Kinase | N-acetyl-D-mannosamine + ATP -> N-acetyl-D-mannosamine 6-phosphate(2-) + ADP + H+ | cytosol | 2.7.1.60 | - | -
N-acetylmannosamine 6-phosphate epimerase | N-acetyl-D-mannosamine 6-phosphate(2-) <-> N-acetyl-D-glucosamine 6-phosphate(2-) | cytosol | 5.1.3.9 | SA29_RS11670 or WP_000054439.1 | -
Phosphoacetylglucosamine Mutase | N-acetyl-D-glucosamine 6-phosphate(2-) <-> N-Acetyl-D-glucosamine 1-phosphate | cytosol | 5.4.2.3 | SA29_RS12995 or WP_000816454.1 | -
UDP-N-Acetylglucosamine Diphosphorylase | N-Acetyl-D-glucosamine 1-phosphate + H+ + UTP -> Diphosphate + UDP-N-acetyl-alpha-D-glucosamine(2-) | cytosol | 2.7.7.23 | 1265640.3.3196_5_4.peg | -
UDP-N-acetylglucosamine 2-epimerase | UDP-N-acetyl-alpha-D-glucosamine(2-) <-> UDP-N-acetyl-D-mannosamine | cytosol | 5.1.3.14 | SA29_RS25325 | -
UDP-N-acetyl-D-mannosamine oxidoreductase | H2O + 2 NAD+ + UDP-N-acetyl-D-mannosamine -> 3 H+ + 2 NADH + UDP-N-acetyl-D-mannosaminouronate | cytosol | 1.1.1.336 | SA29_RS25330 or WP_000011233.1 | -
UDP-N-acetyl-D-glucosamine 2-epimerase (Hydrolysis) | H2O + UDP-N-acetyl-alpha-D-glucosamine(2-) <-> N-acetyl-D-mannosamine + H+ + UDP | cytosol | 3.2.1.183, 5.1.3.14, 5.1.3.7 | SA29_RS25325 | -
N-Acetyl-D-mannosamine 6-phosphate hydrolase | N-acetyl-D-mannosamine + phosphate <-> N-acetyl-D-mannosamine 6-phosphate(2-) + H2O | cytosol | - | WP_000830109.1 | -
UDP-N-Acetylglucosamine 4-Epimerase | UDP-N-acetyl-alpha-D-glucosamine(2-) <-> UDP-N-acetyl-D-galactosamine(2-) | cytosol | 5.1.3.7 | SA29_RS13845 or (WP_001265467.1 or SA29_RS11010 or SA29_RS13845) | -
UDP-N-acetylglucosamine acyltransferase | (R)-3-Hydroxytetradecanoyl-[acyl-carrier protein] + UDP-N-acetyl-alpha-D-glucosamine(2-) <-> acyl carrier protein + UDP-3-O-(3-hydroxytetradecanoyl)-N-acetylglucosamine | cytosol | 2.3.1.129 | SA29_RS25940 or WP_000565950.1 | -
UDP-N-acetylglucosamine 1-carboxyvinyltransferase (EC 2.5.1.7) | Phosphoenolpyruvate + UDP-N-acetyl-alpha-D-glucosamine(2-) <-> phosphate + UDP-N-acetyl-3-O-(1-carboxyvinyl)-D-glucosamine | cytosol | 2.5.1.7 | SA29_RS12375 or WP_000357288.1 | -
N-Acetylglucosamine-6-Phosphate Deacetylase | N-acetyl-D-glucosamine 6-phosphate(2-) + H2O -> Acetate + D-Glucosamine 6-phosphate | cytosol | 3.5.1.25 | SA29_RS21855 or WP_000271186.1 | -
Glucosamine-6-Phosphate Deaminase | D-Glucosamine 6-phosphate + H2O -> D-Fructose 6-phosphate + Ammonium | cytosol | 3.5.99.6 | SA29_RS21860 or WP_001237059.1 | -
Glutamine-Fructose-6-Phosphate Transaminase | D-Fructose 6-phosphate + L-glutamine -> D-Glucosamine 6-phosphate + L-glutamate | cytosol | 2.6.1.16 | 1265640.3.3197.peg | -
Hexosaminidase | N,N-diacetylchitobiose + H2O <-> 2 N-acetyl-D-glucosamine | cytosol | 3.2.1.52 | WP_000529340.1 | -
N-Acetylglucosamine Kinase | N-acetyl-D-glucosamine + ATP -> N-acetyl-D-glucosamine 6-phosphate(2-) + ADP + H+ | cytosol | 2.7.1.59 | - | -
CDPglucose 4,6-hydro-lyase | CDPglucose -> CDP-4-dehydro-6-deoxy-D-glucose + H2O | cytosol | 4.2.1.45 | SA29_RS11000 or (SA29_RS12405 or WP_024140290.1) | -
UDPglucosamine 4-epimerase | UDP-glucosamine <-> UDP-galactosamine | cytosol | - | SA29_RS13845 or SA29_RS11010 or WP_001265467.1 | -
Hexokinase (D-Glucosamine:ATP) | ATP + D-Glucosamine -> ADP + D-Glucosamine 6-phosphate + H+ | cytosol | 2.7.1.1, 2.7.1.8 | - | -